Phosphotransferase system (PTS) - Bacillus cereus FT9
KEGG pathway bcef02060
Organism: Bacillus cereus FT9 (Prokaryotes > Bacteria > Bacilli > Bacillus)
Projected from a reference pathway through KEGG orthologs, so not all of it need apply to this organism.
Class: Environmental Information Processing > Membrane transport

[Interactions and regulation (reference wiring, genes placed by orthology)]
D-Glucose is linked to BcrFT9_04270 [crr] (relation type not given).
BcrFT9_04270 [crr] is linked to D-Glucose 6-phosphate (relation type not given).
BcrFT9_03159 [ptsH] activates BcrFT9_04270 [crr], the complex of BcrFT9_00589 [treB] + BcrFT9_04270 [crr], the complex of BcrFT9_04169 [celB] group (BcrFT9_04169 [celB], BcrFT9_01954 [celB], BcrFT9_04167 [celB], BcrFT9_00736 [celB]) + BcrFT9_01953 [celA] group (BcrFT9_01953 [celA], BcrFT9_04168 [celA], BcrFT9_04170 [celA], BcrFT9_00735 [celA]) + BcrFT9_04166 [celC]/BcrFT9_00734 [celC], the complex of BcrFT9_02311 [ulaA] + BcrFT9_02312 [ulaB] and BcrFT9_03160 [ptsG] by phosphorylation.
BcrFT9_03160 [ptsG] is linked to D-Glucose 6-phosphate (relation type not given).
BcrFT9_04270 [crr] is linked to Maltose 6'-phosphate/D-Glucose 6-phosphate (relation type not given).
BcrFT9_04270 [crr] is linked to Arbutin 6-phosphate/Salicin 6-phosphate/6-Phospho-beta-D-glucosyl-(1,4)-D-glucose (relation type not given).
BcrFT9_04270 [crr] is linked to N-Acetylmuramic acid 6-phosphate (relation type not given).
The complex of BcrFT9_00589 [treB] + BcrFT9_04270 [crr] is linked to alpha,alpha'-Trehalose 6-phosphate (relation type not given).
The complex of BcrFT9_02311 [ulaA] + BcrFT9_02312 [ulaB] is linked to L-Ascorbate 6-phosphate (relation type not given).
The complex of BcrFT9_04169 [celB] group + BcrFT9_01953 [celA] group + BcrFT9_04166 [celC]/BcrFT9_00734 [celC] is linked to N,N'-Diacetylchitobiose 6'-phosphate/6-Phospho-beta-D-glucosyl-(1,4)-D-glucose (relation type not given).
BcrFT9_03159 [ptsH] activates BcrFT9_02856 [fruA] by phosphorylation.
Maltose/D-Glucose is linked to BcrFT9_04270 [crr] (relation type not given).
D-Glucose/D-Glucoside is linked to BcrFT9_03160 [ptsG] (relation type not given).
Arbutin/Salicin/Cellobiose is linked to BcrFT9_04270 [crr] (relation type not given).
alpha,alpha-Trehalose is linked to the complex of BcrFT9_00589 [treB] + BcrFT9_04270 [crr] (relation type not given).
N-Acetylmuramate is linked to BcrFT9_04270 [crr] (relation type not given).
Ascorbate is linked to the complex of BcrFT9_02311 [ulaA] + BcrFT9_02312 [ulaB] (relation type not given).
Cellobiose/Chitobiose is linked to the complex of BcrFT9_04169 [celB] group + BcrFT9_01953 [celA] group + BcrFT9_04166 [celC]/BcrFT9_00734 [celC] (relation type not given).

[Genes]
BcrFT9_03159: phosphocarrier protein HPr [K02784]
BcrFT9_03160: PTS system, N-acetylglucosamine-specific IIA component [K20118; EC 2.7.1.199]
BcrFT9_04270: PTS system, glucose-specific IIA component [K02777; EC 2.7.1.-]
BcrFT9_00406: PTS system, IIBC component [K20108; EC 2.7.1.208]
BcrFT9_00589: PTS system, trehalose-specific IIB component [K02819; EC 2.7.1.201]
BcrFT9_04166: PTS system, cellobiose-specific IIA component [K02759; EC 2.7.1.196, 2.7.1.205]
BcrFT9_00734: PTS system, cellobiose-specific IIA component [K02759; EC 2.7.1.196, 2.7.1.205]
BcrFT9_01953: PTS system, diacetylchitobiose-specific IIB component [K02760; EC 2.7.1.196, 2.7.1.205]
BcrFT9_04168: PTS system lichenan-specific transporter subunit IIB [K02760; EC 2.7.1.196, 2.7.1.205]
BcrFT9_04170: PTS system, cellobiose-specific IIB component [K02760; EC 2.7.1.196, 2.7.1.205]
BcrFT9_00735: PTS system cellobiose-specific transporter subunit IIB [K02760; EC 2.7.1.196, 2.7.1.205]
BcrFT9_04169: PTS system, cellobiose-specific IIC component [K02761]
BcrFT9_01954: PTS system, diacetylchitobiose-specific IIC component [K02761]
BcrFT9_04167: PTS system, cellobiose-specific IIC component [K02761]
BcrFT9_00736: PTS system cellobiose-specific transporter subunit IIC [K02761]
BcrFT9_02312: PTS system, lactose/cellobiose specific IIB subunit [K02822; EC 2.7.1.194]
BcrFT9_02311: ascorbate-specific PTS system enzyme IIC [K03475]
BcrFT9_02856: PTS system, fructose-specific IIA component [K02770; EC 2.7.1.202]
